Fatty acid oxidation in Mycobacterium abscessus subsp bolletii 50594
Subsystem of AGORA2 Mycobacterium abscessus subsp bolletii 50594, a genome-scale metabolic model of Mycobacterium abscessus subsp bolletii 50594, version 2.01. It holds 9 reactions and 23 genes.
Reactions are grouped by the subsystem they have in other AGORA2 strains.

1. acetyl-CoA C-acyltransferase (butanoyl-CoA) (r) (ACACT2r), EC 2.3.1.16
   Acetyl-CoA + Butanoyl-CoA <=> 3-Oxohexanoyl-CoA + CoA  (cytoplasm)
   Genes: MASS_RS04580 or MASS_RS07610 or MASS_RS04515 or MASS_RS17750 or MASS_RS05180 or MASS_RS03090 or MASS_RS09620 or MASS_RS14785 or MASS_RS22720 or MASS_RS06290 or MASS_RS02015 or MASS_RS07610 or MASS_RS03090 or MASS_RS05180 or MASS_RS19490 or MASS_RS22720 or MASS_RS17750 or MASS_RS06290
   MetaNetX MNXR343

2. acetyl-CoA C-acyltransferase (hexanoyl-CoA) (r) (ACACT3r), EC 2.3.1.16
   Acetyl-CoA + Hexanoyl-CoA (n-C6:0CoA) <=> 3-Oxooctanoyl-CoA + CoA  (cytoplasm)
   Genes: MASS_RS04580 or MASS_RS22720 or MASS_RS14785 or MASS_RS03090 or MASS_RS09620 or MASS_RS02015 or MASS_RS06290 or MASS_RS04515 or MASS_RS17750 or MASS_RS05180 or MASS_RS07610
   MetaNetX MNXR344

3. acetyl-CoA C-acyltransferase (octanoyl-CoA) (r) (ACACT4r), EC 2.3.1.16
   Acetyl-CoA + Octanoyl-CoA (n-C8:0CoA) <=> 3-Oxodecanoyl-CoA + CoA  (cytoplasm)
   Genes: MASS_RS04580 or MASS_RS09620 or MASS_RS03090 or MASS_RS22720 or MASS_RS14785 or MASS_RS06290 or MASS_RS02015 or MASS_RS07610 or MASS_RS05180 or MASS_RS17750 or MASS_RS04515
   MetaNetX MNXR345

4. acetyl-CoA C-acyltransferase (decanoyl-CoA) (r) (ACACT5r), EC 2.3.1.16
   Acetyl-CoA + Decanoyl-CoA (n-C10:0CoA) <=> 3-Oxododecanoyl-CoA + CoA  (cytoplasm)
   Genes: MASS_RS04580 or MASS_RS07610 or MASS_RS05180 or MASS_RS17750 or MASS_RS04515 or MASS_RS09620 or MASS_RS03090 or MASS_RS14785 or MASS_RS22720 or MASS_RS06290 or MASS_RS02015
   MetaNetX MNXR346

5. acetyl-CoA C-acyltransferase (dodecanoyl-CoA) (r) (ACACT6r), EC 2.3.1.16
   Acetyl-CoA + Dodecanoyl-CoA (n-C12:0CoA) <=> 3-Oxotetradecanoyl-CoA + CoA  (cytoplasm)
   Genes: MASS_RS04580 or MASS_RS06290 or MASS_RS02015 or MASS_RS09620 or MASS_RS03090 or MASS_RS14785 or MASS_RS22720 or MASS_RS07610 or MASS_RS05180 or MASS_RS17750 or MASS_RS04515
   MetaNetX MNXR347

6. acetyl-CoA C-acyltransferase (tetradecanoyl-CoA) (r) (ACACT7r), EC 2.3.1.16
   Acetyl-CoA + Tetradecanoyl-CoA (n-C14:0CoA) <=> 3-oxopalmitoyl-CoA(4-) + CoA  (cytoplasm)
   Genes: MASS_RS04580 or MASS_RS04515 or MASS_RS17750 or MASS_RS05180 or MASS_RS07610 or MASS_RS02015 or MASS_RS06290 or MASS_RS22720 or MASS_RS14785 or MASS_RS03090 or MASS_RS09620
   MetaNetX MNXR348

7. Acetyl Coenzyme A Carboxylase (ACCOAC), EC 6.4.1.2
   Acetyl-CoA + ATP + Bicarbonate => ADP + H+ + Malonyl-CoA + phosphate  (cytoplasm)
   Genes: MASS_RS18180
   Rhea 11311; KEGG R00742; MetaNetX MNXR95219

8. Malonyl Coenzyme A-Acp Transacylase (MCOATA), EC 2.3.1.85
   acyl carrier protein + Malonyl-CoA <=> CoA + Malonyl-[acyl-carrier protein]  (cytoplasm)
   Genes: MASS_RS10455 or MASS_RS10580 or MASS_RS09690 or MASS_RS11065
   MetaNetX MNXR35619

9. Acetyl Coenzyme A Acp Transacylase (ACOATA), EC 2.3.1.38
   acyl carrier protein + Acetyl-CoA <=> Acetyl-ACP + CoA  (cytoplasm)
   Genes: (MASS_RS06015 or MASS_RS10835) and (MASS_RS23500 or MASS_RS10425 or MASS_RS09680 or MASS_RS10435)
   MetaNetX MNXR35617

Genes: MASS_RS04580, MASS_RS07610, MASS_RS04515, MASS_RS17750, MASS_RS05180, MASS_RS03090, MASS_RS09620, MASS_RS14785, MASS_RS22720, MASS_RS06290, MASS_RS02015, MASS_RS19490, MASS_RS18180, MASS_RS06015, MASS_RS10835, MASS_RS23500, MASS_RS10425, MASS_RS09680, MASS_RS10435, MASS_RS10455, MASS_RS10580, MASS_RS09690, MASS_RS11065